2035835.0 (lanl/friendlyNets): cyanophycin metabolism
Organism: Geodermatophilus chilensis
4 reactions and 3 genes.
The model file names no subsystems; reactions are grouped by the subsystem or pathway that their identifiers have in BiGG, VMH, KEGG or MetaCyc, so a group may be only a fragment of its pathway.

1. rxn46365_c0, EC 6.3.2.29
   [L-4-(L-arginin-2-N-yl)aspartate]3 + ATP + L-Aspartate ⇌ cyanophycin primer-L-aspartate + ADP + Phosphate + H+  (cytosol)
   Genes: WP_198588557.1 or WP_232807007.1

2. rxn46344_c0, EC 6.3.2.30
   ATP + L-Arginine + cyanophycin primer-L-aspartate ⇌ ADP + Phosphate + [L-4-(L-arginin-2-N-yl)aspartic acid]n  (cytosol)
   Genes: WP_198588557.1 or WP_232807007.1

3. CphA (ambiguous), EC 6.3.2.29
   [L-4-(L-arginin-2-N-yl)aspartic acid]n + ATP + L-Aspartate ⇌ Cyanophycin-aspartate + ADP + Phosphate  (cytosol)
   Genes: WP_198588557.1 or WP_232807007.1

4. rxn42177_c0, EC 3.4.15.6
   H2O + [L-4-(L-arginin-2-N-yl)aspartic acid]n ⇌ (2S)-2-{[(3S)-3-azaniumyl-3-carboxylatopropanoyl]amino}-5-{[azaniumyl(imino)methyl]amino}pentanoate  (cytosol)
   Genes: WP_157936919.1

Genes: WP_198588557.1, WP_232807007.1, WP_157936919.1